ST32111_grampos_2022gapclosed (jeremymchacon/comets_protocols): Valine, leucine, and isoleucine metabolism
Organism: an organism or community that the file does not name
20 reactions and 22 genes.
The model file names no subsystems; reactions are grouped by the subsystem or pathway that their identifiers have in BiGG, VMH, KEGG or MetaCyc, so a group may be only a fragment of its pathway.

1. 3-hydroxyisobutyryl-CoA hydrolase, EC 3.1.2.4
   H2O + (S)-3-Hydroxyisobutyryl-CoA → CoA + H+ + 3-Hydroxy-2-methylpropanoate  (cytosol)
   Genes: ST2785553680

2. 3-hydroxyisobutyrate dehydrogenase, EC 1.1.1.35
   NAD+ + 3-Hydroxy-2-methylpropanoate → H+ + NADH + (S)-Methylmalonate semialdehyde  (cytosol)
   Genes: ST2785553365

3. Acetolactate synthase, EC 2.2.1.6
   H+ + 2 Pyruvate → (S)-2-Acetolactate + CO2  (cytosol)
   Genes: G_ST2785554882 or ST2785557351 or ST2785559938 or (G_ST2785554882 and ST2785554883) or (G_ST2785554882 and ST2785558575)

4. Ketol-acid reductoisomerase (2,3-dihydroxy-3-methylbutanoate), EC 1.1.1.86
   (R)-2,3-Dihydroxy-3-methylbutanoate + NADP+ ⇌ (S)-2-Acetolactate + H+ + NADPH  (cytosol)
   Genes: ST2785554881

5. Acyl CoA dehydrogenase  isobutyryl CoA, EC 1.3.99.2
   O2 + 2 Isobutyryl-CoA → 2 H2O + 2 2-Methylprop-2-enoyl-CoA  (cytosol)
   Genes: ST2785557337

6. Dihydroxy-acid dehydratase (2,3-dihydroxy-3-methylbutanoate), EC 4.2.1.9
   (R)-2,3-Dihydroxy-3-methylbutanoate → 3-Methyl-2-oxobutanoate + H2O  (cytosol)
   Genes: ST2785555928

7. 2-isopropylmalate synthase, EC 2.3.3.13
   3-Methyl-2-oxobutanoate + Acetyl-CoA + H2O → 3-Carboxy-3-hydroxy-4-methylpentanoate + CoA + H+  (cytosol)
   Genes: G_ST2785554857 or ST2785557547

8. 2-isopropylmalate hydratase, EC 4.2.1.33
   2-Isopropylmaleate + H2O ⇌ 3-Carboxy-3-hydroxy-4-methylpentanoate  (cytosol)
   Genes: G_ST2785554833 and ST2785554834

9. Valine dehydrogenase, EC 1.4.1.23, 1.4.1.9
   H2O + NAD+ + L-Valine ⇌ 3-Methyl-2-oxobutanoate + H+ + NADH + Ammonium  (cytosol)
   Genes: ST2785556586

10. Valine transaminase, EC 2.6.1.6
   2-Oxoglutarate + L-Valine ⇌ 3-Methyl-2-oxobutanoate + L-Glutamate  (cytosol)
   Genes: G_ST2785554864 or ST2785558477 or ST2785560529

11. Isoleucine transaminase, EC 2.6.1.42
   2-Oxoglutarate + L-Isoleucine ⇌ (S)-3-Methyl-2-oxopentanoate + L-Glutamate  (cytosol)
   Genes: G_ST2785554864 or ST2785558477

12. Leucine transaminase, EC 2.6.1.67
   2-Oxoglutarate + L-Leucine ⇌ 4-Methyl-2-oxopentanoate + L-Glutamate  (cytosol)
   Genes: G_ST2785554864 or ST2785558477 or ST2785560529

13. L leucine dehydrogenase, EC 1.4.1.9
   H2O + L-Leucine + NAD+ ⇌ 4-Methyl-2-oxopentanoate + H+ + NADH + Ammonium  (cytosol)
   Genes: ST2785556586

14. 3-isopropylmalate dehydrogenase, EC 1.1.1.85
   3-Carboxy-2-hydroxy-4-methylpentanoate + NAD+ → 3-Carboxy-4-methyl-2-oxopentanoate + H+ + NADH  (cytosol)
   Genes: ST2785554865

15. 2-Oxo-4-methyl-3-carboxypentanoate decarboxylation, EC 1.1.1.85
   3-Carboxy-4-methyl-2-oxopentanoate + H+ → 4-Methyl-2-oxopentanoate + CO2  (cytosol)
   Genes: none (spontaneous)

16. 3-isopropylmalate dehydratase, EC 4.2.1.33
   3-Carboxy-2-hydroxy-4-methylpentanoate ⇌ 2-Isopropylmaleate + H2O  (cytosol)
   Genes: G_ST2785554833 and ST2785554834

17. L-threonine deaminase, EC 4.3.1.19
   L-Threonine → 2-Oxobutanoate + Ammonium  (cytosol)
   Genes: G_ST2785553948 or ST2785555429

18. 2-aceto-2-hydroxybutanoate synthase, EC 2.2.1.6
   2-Oxobutanoate + H+ + Pyruvate → (S)-2-Aceto-2-hydroxybutanoate + CO2  (cytosol)
   Genes: G_ST2785557351 or ST2785559938

19. Ketol-acid reductoisomerase (2-Acetolactate), EC 1.1.1.86
   (S)-2-Aceto-2-hydroxybutanoate + H+ + NADPH ⇌ (R)-2,3-Dihydroxy-3-methylpentanoate + NADP+  (cytosol)
   Genes: ST2785554881

20. Dihydroxy-acid dehydratase (2,3-dihydroxy-3-methylpentanoate), EC 4.2.1.9
   (R)-2,3-Dihydroxy-3-methylpentanoate → (S)-3-Methyl-2-oxopentanoate + H2O  (cytosol)
   Genes: ST2785555928